# Biosynthesis of secondary metabolites - Leuconostoc carnosum (part 2 of 2)
KEGG pathway lcn01110
Organism: Leuconostoc carnosum (Prokaryotes > Bacteria > Bacilli > Leuconostoc)
The steps and any description are KEGG's general ones. This genome's genes are matched to them by orthology.

Further reactions
  Pyruvate <=> Acetyl-CoA. Pyruvate + CoA + NAD+ <=> Acetyl-CoA + CO2 + NADH + H+ (R00209, EC 1.2.1.104). Catalysed by pyruvate dehydrogenase E1 component subunit alpha: C270_05905; pyruvate dehydrogenase E1 component subunit beta: C270_05900; dihydrolipoyl dehydrogenase: C270_05890; pyruvate dehydrogenase E2 component (dihydrolipoyllysine-residue acetyltransferase): C270_05895.
  L-Tyrosine <=> 3-(4-Hydroxyphenyl)pyruvate. L-Tyrosine + 2-Oxoglutarate <=> 3-(4-Hydroxyphenyl)pyruvate + L-Glutamate (R00734, EC 2.6.1.9). Catalysed by histidinol-phosphate aminotransferase: C270_02300.
  Dimethylallyl diphosphate <=> tRNA containing 6-isopentenyladenosine. Dimethylallyl diphosphate + tRNA adenine <=> Diphosphate + tRNA containing 6-isopentenyladenosine (R01122, EC 2.5.1.75). Catalysed by tRNA dimethylallyltransferase: miaA (C270_05840).
  Menaquinone <=> Menaquinol. Menaquinone + H+ + NADH <=> Menaquinol + NAD+ (R02964, EC 1.6.5.2). Catalysed by NAD(P)H dehydrogenase (quinone): C270_04190.
  Phylloquinol <=> Phylloquinone. Phylloquinone + NADH + H+ <=> Phylloquinol + NAD+ (R03816, EC 1.6.5.2). Catalysed by NAD(P)H dehydrogenase (quinone): C270_04190.
  (S)-2-Acetolactate <=> (R)-Acetoin. (S)-2-Acetolactate <=> (R)-Acetoin + CO2 (R02948, EC 4.1.1.5). Catalysed by acetolactate decarboxylase: C270_05745.
  Diacetyl <=> (S)-Acetoin. Diacetyl + NADH + H+ <=> (S)-Acetoin + NAD+ (R09078, EC 1.1.1.304). Catalysed by meso-butanediol dehydrogenase / (S,S)-butanediol dehydrogenase / diacetyl reductase: C270_04115.
  2-Oxoglutarate <=> Succinyl-CoA. 2-Oxoglutarate + CoA + NAD+ <=> Succinyl-CoA + CO2 + NADH + H+ (R08549, EC 1.2.1.105). Catalysed by dihydrolipoyl dehydrogenase: C270_05890.
  L-Glutamate <=> L-Glutamyl 5-phosphate. ATP + L-Glutamate <=> ADP + L-Glutamyl 5-phosphate (R00239, EC 2.7.2.11). Catalysed by glutamate 5-kinase: C270_06560.
  L-Glutamate <=> N-Acetyl-L-glutamate. Acetyl-CoA + L-Glutamate <=> CoA + N-Acetyl-L-glutamate (R00259, EC 2.3.1.1). Catalysed by glutamate N-acetyltransferase / amino-acid N-acetyltransferase: C270_07335.
  N-Acetyl-L-glutamate <=> N-Acetyl-L-glutamate 5-phosphate. ATP + N-Acetyl-L-glutamate <=> ADP + N-Acetyl-L-glutamate 5-phosphate (R02649, EC 2.7.2.8). Catalysed by acetylglutamate kinase: C270_07340.
  3-Phospho-D-glycerate <=> 3-Phospho-D-glyceroyl phosphate. ATP + 3-Phospho-D-glycerate <=> ADP + 3-Phospho-D-glyceroyl phosphate (R01512, EC 2.7.2.3). Catalysed by phosphoglycerate kinase: C270_00685.
  3-Phospho-D-glycerate <=> 3-Phosphonooxypyruvate. 3-Phospho-D-glycerate + NAD+ <=> 3-Phosphonooxypyruvate + NADH + H+ (R01513, EC 1.1.1.95). Catalysed by D-3-phosphoglycerate dehydrogenase / 2-oxoglutarate reductase: C270_05215, C270_06260.
  L-Serine <=> Pyruvate. L-Serine <=> Pyruvate + Ammonia (R00220, EC 4.3.1.19). Catalysed by threonine dehydratase: C270_07115.
  O-Phospho-L-serine <=> 3-Phosphonooxypyruvate. O-Phospho-L-serine + 2-Oxoglutarate <=> 3-Phosphonooxypyruvate + L-Glutamate (R04173, EC 2.6.1.52). Catalysed by phosphoserine aminotransferase: C270_05220.
  L-Cystathionine <=> L-Homocysteine. L-Cystathionine + H2O <=> L-Homocysteine + Ammonia + Pyruvate (R01286, EC 4.4.1.13). Catalysed by cysteine-S-conjugate beta-lyase: C270_01350, C270_04305.
  2-(2'-Methylthio)ethylmalic acid <=> 3-(2'-Methylthio)ethylmalic acid (R08620, EC 4.2.1.170). Catalysed by 3-isopropylmalate/(R)-2-methylmalate dehydratase large subunit: C270_01290.
  2-Oxo-5-methylthiopentanoic acid <=> Homomethionine. 2-Oxo-5-methylthiopentanoic acid + L-Amino acid <=> Homomethionine + 2-Oxo acid (R08622, EC 2.6.1.-). Catalysed by branched-chain amino acid aminotransferase: C270_03365.
  L-Homocysteine <=> L-Methionine. 5-Methyltetrahydropteroyltri-L-glutamate + L-Homocysteine <=> Tetrahydropteroyltri-L-glutamate + L-Methionine (R04405, EC 2.1.1.14). Catalysed by 5-methyltetrahydropteroyltriglutamate--homocysteine methyltransferase: C270_05240.
  2-Phospho-D-glycerate <=> Phosphoenolpyruvate. 2-Phospho-D-glycerate <=> Phosphoenolpyruvate + H2O (R00658, EC 4.2.1.11). Catalysed by enolase 1/2/3: eno (C270_01040).
  2-Phospho-D-glycerate <=> 3-Phospho-D-glycerate (R01518, EC 5.4.2.11). Catalysed by 2,3-bisphosphoglycerate-dependent phosphoglycerate mutase: C270_00995, C270_04370, C270_05605.
  Ammonia <=> L-Glutamine. L-Glutamine + H2O <=> L-Glutamate + Ammonia (R00256, EC 3.5.1.2, 6.3.5.5). Catalysed by carbamoyl-phosphate synthase large subunit: C270_03115, C270_03465; carbamoyl-phosphate synthase small subunit: C270_03110, C270_03460; phosphoribosylformylglycinamidine synthase subunit PurQ / glutaminase: C270_04995.
  L-Proline <=> (S)-1-Pyrroline-5-carboxylate. L-Proline + NAD+ <=> (S)-1-Pyrroline-5-carboxylate + NADH + H+ (R01248, EC 1.5.1.2). Catalysed by pyrroline-5-carboxylate reductase: C270_01200.
  L-Proline <=> (S)-1-Pyrroline-5-carboxylate. L-Proline + NADP+ <=> (S)-1-Pyrroline-5-carboxylate + NADPH + H+ (R01251, EC 1.5.1.2). Catalysed by pyrroline-5-carboxylate reductase: C270_01200.
  Phosphatidate <=> CDP-diacylglycerol. CTP + Phosphatidate <=> Diphosphate + CDP-diacylglycerol (R01799, EC 2.7.7.41). Catalysed by phosphatidate cytidylyltransferase: C270_04875.
  Phosphatidate <=> 1-Acyl-sn-glycerol 3-phosphate. Phosphatidate + CoA <=> 1-Acyl-sn-glycerol 3-phosphate + Acyl-CoA (R02241, EC 2.3.1.51). Catalysed by 1-acyl-sn-glycerol-3-phosphate acyltransferase: C270_03490.
  1,2-Diacyl-sn-glycerol <=> Phosphatidate. ATP + 1,2-Diacyl-sn-glycerol <=> ADP + Phosphatidate (R02240, EC 2.7.1.107). Catalysed by diacylglycerol kinase (ATP): C270_01965.
  ADP <=> ATP. ATP + NDP <=> ADP + Nucleoside triphosphate (R00331, EC 2.7.4.6). Catalysed by nucleoside-diphosphate kinase: C270_02155.
  L-Glutamate 5-semialdehyde <=> L-Glutamyl 5-phosphate. L-Glutamate 5-semialdehyde + Orthophosphate + NADP+ <=> L-Glutamyl 5-phosphate + NADPH + H+ (R03313, EC 1.2.1.41). Catalysed by glutamate-5-semialdehyde dehydrogenase: proA (C270_06555).
  N-Acetyl-L-glutamate 5-semialdehyde <=> N-Acetyl-L-glutamate 5-phosphate. N-Acetyl-L-glutamate 5-semialdehyde + Orthophosphate + NADP+ <=> N-Acetyl-L-glutamate 5-phosphate + NADPH + H+ (R03443, EC 1.2.1.38). Catalysed by N-acetyl-gamma-glutamyl-phosphate reductase: argC (C270_07330).
  sn-Glycerol 3-phosphate <=> Glycerone phosphate. sn-Glycerol 3-phosphate + NAD+ <=> Glycerone phosphate + NADH + H+ (R00842, EC 1.1.1.94). Catalysed by glycerol-3-phosphate dehydrogenase (NAD(P)+): gpsA (C270_02445).
  sn-Glycerol 3-phosphate <=> Glycerone phosphate. sn-Glycerol 3-phosphate + NADP+ <=> Glycerone phosphate + NADPH + H+ (R00844, EC 1.1.1.94). Catalysed by glycerol-3-phosphate dehydrogenase (NAD(P)+): gpsA.
  sn-Glycerol 3-phosphate <=> 1-Acyl-sn-glycerol 3-phosphate. Acyl phosphate + sn-Glycerol 3-phosphate <=> 1-Acyl-sn-glycerol 3-phosphate + Orthophosphate (R12241, EC 2.3.1.275). Catalysed by acyl phosphate:glycerol-3-phosphate acyltransferase: C270_03140.
  D-Ribulose 5-phosphate <=> D-Xylulose 5-phosphate (R01529, EC 5.1.3.1). Catalysed by ribulose-phosphate 3-epimerase: C270_05420.
  2-Polyprenyl-6-methoxy-1,4-benzoquinone <=> 2-Polyprenyl-3-methyl-6-methoxy-1,4-benzoquinone. 2-Polyprenyl-6-methoxy-1,4-benzoquinone + S-Adenosyl-L-methionine <=> 2-Polyprenyl-3-methyl-6-methoxy-1,4-benzoquinone + S-Adenosyl-L-homocysteine (R08774). Catalysed by demethylmenaquinone methyltransferase / 2-methoxy-6-polyprenyl-1,4-benzoquinol methylase: ubiE.
  D-Glyceraldehyde 3-phosphate <=> Glycerone phosphate (R01015, EC 5.3.1.1). Catalysed by triosephosphate isomerase (TIM): tpiA (C270_01010).
  D-Glyceraldehyde 3-phosphate <=> 3-Phospho-D-glyceroyl phosphate. D-Glyceraldehyde 3-phosphate + Orthophosphate + NAD+ <=> 3-Phospho-D-glyceroyl phosphate + NADH + H+ (R01061, EC 1.2.1.12). Catalysed by glyceraldehyde 3-phosphate dehydrogenase (phosphorylating): C270_06505.
  D-Glyceraldehyde 3-phosphate + D-Fructose 6-phosphate <=> D-Erythrose 4-phosphate + D-Xylulose 5-phosphate. D-Fructose 6-phosphate + D-Glyceraldehyde 3-phosphate <=> D-Erythrose 4-phosphate + D-Xylulose 5-phosphate (R01067, EC 2.2.1.1). Catalysed by transketolase: C270_04580.
  D-Glyceraldehyde 3-phosphate + Sedoheptulose 7-phosphate <=> D-Xylulose 5-phosphate + D-Ribose 5-phosphate. Sedoheptulose 7-phosphate + D-Glyceraldehyde 3-phosphate <=> D-Ribose 5-phosphate + D-Xylulose 5-phosphate (R01641, EC 2.2.1.1). Catalysed by transketolase: C270_04580.
  D-Ribose 5-phosphate <=> 5-Phospho-alpha-D-ribose 1-diphosphate. ATP + D-Ribose 5-phosphate <=> AMP + 5-Phospho-alpha-D-ribose 1-diphosphate (R01049, EC 2.7.6.1). Catalysed by ribose-phosphate pyrophosphokinase: C270_04820, C270_07095.
  L-2-Aminoadipate <=> 2-Oxoadipate. L-2-Aminoadipate + 2-Oxoglutarate <=> 2-Oxoadipate + L-Glutamate (R01939, EC 2.6.1.39). Catalysed by 2-aminoadipate transaminase: C270_07680.
  2-Oxoadipate <=> Glutaryl-CoA. 2-Oxoadipate + CoA + NAD+ <=> Glutaryl-CoA + CO2 + NADH + H+ (R01933, EC 1.2.1.-). Catalysed by dihydrolipoyl dehydrogenase: C270_05890.
  Indole <=> L-Tryptophan. L-Serine + Indole <=> L-Tryptophan + H2O (R00674, EC 4.2.1.20). Catalysed by tryptophan synthase alpha chain: C270_03625; tryptophan synthase beta chain: C270_03605.
  Prephenate <=> 3-(4-Hydroxyphenyl)pyruvate. Prephenate + NAD+ <=> 3-(4-Hydroxyphenyl)pyruvate + CO2 + NADH + H+ (R01728, EC 1.3.1.12). Catalysed by prephenate dehydrogenase: C270_04550.
  D-Glucose 1-phosphate <=> alpha-D-Glucose 6-phosphate (R00959, EC 5.4.2.2). Catalysed by phosphoglucomutase: C270_02470.
  alpha-D-Glucose 6-phosphate <=> beta-D-Glucose 6-phosphate (R02739, EC 5.3.1.9). Catalysed by glucose-6-phosphate isomerase: pgi (C270_06725).
  beta-D-Glucose 6-phosphate <=> D-Glucono-1,5-lactone 6-phosphate. beta-D-Glucose 6-phosphate + NADP+ <=> D-Glucono-1,5-lactone 6-phosphate + NADPH + H+ (R02736, EC 1.1.1.363, 1.1.1.49). Catalysed by glucose-6-phosphate 1-dehydrogenase: C270_07405.
  D-Glucono-1,5-lactone 6-phosphate <=> 6-Phospho-D-gluconate. D-Glucono-1,5-lactone 6-phosphate + H2O <=> 6-Phospho-D-gluconate (R02035, EC 3.1.1.31). Catalysed by 6-phosphogluconolactonase: C270_03265.
  6-Phospho-D-gluconate <=> D-Ribulose 5-phosphate. 6-Phospho-D-gluconate + NADP+ <=> D-Ribulose 5-phosphate + CO2 + NADPH + H+ (R01528, EC 1.1.1.44). Catalysed by 6-phosphogluconate dehydrogenase: C270_03815, C270_05730.
  6-Phospho-D-gluconate <=> D-Ribulose 5-phosphate. 6-Phospho-D-gluconate + NAD+ <=> D-Ribulose 5-phosphate + CO2 + NADH + H+ (R10221, EC 1.1.1.343). Catalysed by 6-phosphogluconate dehydrogenase: C270_03815, C270_05730.
  beta-D-Glucose 6-phosphate <=> D-Glucono-1,5-lactone 6-phosphate. beta-D-Glucose 6-phosphate + NAD+ <=> D-Glucono-1,5-lactone 6-phosphate + NADH + H+ (R10907, EC 1.1.1.363). Catalysed by glucose-6-phosphate 1-dehydrogenase: C270_07405.
  alpha-D-Glucose 6-phosphate <=> beta-D-Fructose 6-phosphate (R02740, EC 5.3.1.9). Catalysed by glucose-6-phosphate isomerase: pgi.
  alpha-D-Glucose 6-phosphate <=> D-Fructose 6-phosphate (R13199, EC 5.3.1.9). Catalysed by glucose-6-phosphate isomerase: pgi.
  D-Glucose 1-phosphate <=> D-Glucose 6-phosphate (R08639, EC 5.4.2.2). Catalysed by phosphoglucomutase: C270_02470.
  D-Glucose 6-phosphate <=> D-Glucose. ATP + D-Glucose <=> ADP + D-Glucose 6-phosphate (R00299, EC 2.7.1.2). Catalysed by glucokinase: C270_02930.
  D-Gluconic acid <=> 6-Phospho-D-gluconate. ATP + D-Gluconic acid <=> ADP + 6-Phospho-D-gluconate (R01737, EC 2.7.1.12). Catalysed by gluconokinase: C270_05725.
  D-Glucose 6-phosphate <=> D-Fructose 6-phosphate (R00771, EC 5.3.1.9). Catalysed by glucose-6-phosphate isomerase: pgi.
  1D-myo-Inositol 3-phosphate <=> myo-Inositol. 1D-myo-Inositol 3-phosphate + H2O <=> myo-Inositol + Orthophosphate (R01187, EC 3.1.3.25). Catalysed by myo-inositol-1(or 4)-monophosphatase: C270_03250.
  L-Homoserine <=> O-Succinyl-L-homoserine. Succinyl-CoA + L-Homoserine <=> CoA + O-Succinyl-L-homoserine (R01777, EC 2.3.1.46). Catalysed by homoserine O-succinyltransferase/O-acetyltransferase: C270_01340.
  O-Succinyl-L-homoserine <=> Succinate + L-Cystathionine. O-Succinyl-L-homoserine + L-Cysteine <=> L-Cystathionine + Succinate (R03260, EC 2.5.1.48). Catalysed by cystathionine gamma-synthase: C270_01345.
  L-Threonine <=> 2-Oxobutanoate. L-Threonine <=> 2-Oxobutanoate + Ammonia (R00996, EC 4.3.1.19). Catalysed by threonine dehydratase: C270_07115.
  Aminofructose 6-phosphate <=> Iminoerythrose 4-phosphate. Aminofructose 6-phosphate + D-Ribose 5-phosphate <=> Iminoerythrose 4-phosphate + Sedoheptulose 7-phosphate (R06590, EC 2.2.1.1). Catalysed by transketolase: C270_04580.
  AMP <=> ADP. ATP + AMP <=> 2 ADP (R00127, EC 2.7.4.3). Catalysed by adenylate kinase: C270_00865.
  IMP <=> 1-(5'-Phosphoribosyl)-5-formamido-4-imidazolecarboxamide. IMP + H2O <=> 1-(5'-Phosphoribosyl)-5-formamido-4-imidazolecarboxamide (R01127, EC 3.5.4.10). Catalysed by phosphoribosylaminoimidazolecarboxamide formyltransferase / IMP cyclohydrolase: purH (C270_04970).
  IMP <=> Xanthosine 5'-phosphate. IMP + NAD+ + H2O <=> Xanthosine 5'-phosphate + NADH + H+ (R01130, EC 1.1.1.205). Catalysed by IMP dehydrogenase: C270_05055, C270_05060.
  Xanthosine 5'-phosphate <=> Xanthine. Xanthosine 5'-phosphate + Diphosphate <=> Xanthine + 5-Phospho-alpha-D-ribose 1-diphosphate (R02142, EC 2.4.2.22, 2.4.2.8). Catalysed by hypoxanthine phosphoribosyltransferase: C270_01595, C270_04935; xanthine phosphoribosyltransferase: C270_07755.
  Xanthosine 5'-phosphate <=> Xanthosine. Xanthosine 5'-phosphate + H2O <=> Xanthosine + Orthophosphate (R02719, EC 3.1.3.5). Catalysed by 5'-nucleotidase: C270_07410.
  L-Asparagine <=> L-Aspartate. L-Asparagine + H2O <=> L-Aspartate + Ammonia (R00485, EC 3.5.1.1). Catalysed by L-asparaginase: C270_04480.
  (S)-Lactate <=> Pyruvate. (S)-Lactate + NAD+ <=> Pyruvate + NADH + H+ (R00703, EC 1.1.1.27). Catalysed by L-lactate dehydrogenase: C270_07250.
  Ethanol <=> Acetaldehyde. Ethanol + NAD+ <=> Acetaldehyde + NADH + H+ (R00754, EC 1.1.1.1). Catalysed by acetaldehyde dehydrogenase / alcohol dehydrogenase: C270_00220; alcohol dehydrogenase, propanol-preferring: C270_07225.
  5-Phosphoribosylamine <=> 5-Phospho-alpha-D-ribose 1-diphosphate. 5-Phosphoribosylamine + Diphosphate + L-Glutamate <=> L-Glutamine + 5-Phospho-alpha-D-ribose 1-diphosphate + H2O (R01072, EC 2.4.2.14). Catalysed by amidophosphoribosyltransferase: C270_04985.
  L-Leucine <=> 4-Methyl-2-oxopentanoate. L-Leucine + 2-Oxoglutarate <=> 4-Methyl-2-oxopentanoate + L-Glutamate (R01090, EC 2.6.1.42). Catalysed by branched-chain amino acid aminotransferase: C270_03365.
  beta-D-Glucose <=> beta-D-Glucose 6-phosphate. ATP + beta-D-Glucose <=> ADP + beta-D-Glucose 6-phosphate (R01600, EC 2.7.1.2). Catalysed by glucokinase: C270_02930.
  Apo-[acyl-carrier protein] <=> Acyl-carrier protein. CoA + Apo-[acyl-carrier protein] <=> Adenosine 3',5'-bisphosphate + Acyl-carrier protein (R01625, EC 2.7.8.7). Catalysed by holo-[acyl-carrier protein] synthase: acpS (C270_06890).
  alpha-D-Glucose <=> alpha-D-Glucose 6-phosphate. ATP + alpha-D-Glucose <=> ADP + alpha-D-Glucose 6-phosphate (R01786, EC 2.7.1.2). Catalysed by glucokinase: C270_02930.
  N-Acetylornithine <=> N-Acetyl-L-glutamate 5-semialdehyde. N-Acetylornithine + 2-Oxoglutarate <=> N-Acetyl-L-glutamate 5-semialdehyde + L-Glutamate (R02283, EC 2.6.1.11). Catalysed by acetylornithine/N-succinyldiaminopimelate aminotransferase: C270_07345.
  N6-Acetyl-LL-2,6-diaminoheptanedioate <=> LL-2,6-Diaminoheptanedioate. N6-Acetyl-LL-2,6-diaminoheptanedioate + H2O <=> Acetate + LL-2,6-Diaminoheptanedioate (R02733, EC 3.5.1.47). Catalysed by N-acetyldiaminopimelate deacetylase: C270_02880.
  (R,R)-Butane-2,3-diol <=> (R)-Acetoin. (R,R)-Butane-2,3-diol + NAD+ <=> (R)-Acetoin + NADH + H+ (R02946, EC 1.1.1.4). Catalysed by (R,R)-butanediol dehydrogenase / meso-butanediol dehydrogenase / diacetyl reductase: C270_03805; meso-butanediol dehydrogenase / (S,S)-butanediol dehydrogenase / diacetyl reductase: C270_04115.
  (S,S)-Butane-2,3-diol <=> (S)-Acetoin. (S,S)-Butane-2,3-diol + NAD+ <=> (S)-Acetoin + NADH + H+ (R03707, EC 1.1.1.76). Catalysed by meso-butanediol dehydrogenase / (S,S)-butanediol dehydrogenase / diacetyl reductase: C270_04115.
  5-Phosphoribosylamine <=> 5'-Phosphoribosylglycinamide. ATP + 5-Phosphoribosylamine + Glycine <=> ADP + Orthophosphate + 5'-Phosphoribosylglycinamide (R04144, EC 6.3.4.13). Catalysed by phosphoribosylamine---glycine ligase: C270_04960.
  5'-Phosphoribosylglycinamide <=> 5'-Phosphoribosyl-N-formylglycinamide. 10-Formyltetrahydrofolate + 5'-Phosphoribosylglycinamide <=> Tetrahydrofolate + 5'-Phosphoribosyl-N-formylglycinamide (R04325, EC 2.1.2.2). Catalysed by phosphoribosylglycinamide formyltransferase 1: C270_04975.
  5'-Phosphoribosyl-N-formylglycinamide <=> 2-(Formamido)-N1-(5'-phosphoribosyl)acetamidine. ATP + 5'-Phosphoribosyl-N-formylglycinamide + L-Glutamine + H2O <=> ADP + Orthophosphate + 2-(Formamido)-N1-(5'-phosphoribosyl)acetamidine + L-Glutamate (R04463, EC 6.3.5.3). Catalysed by phosphoribosylformylglycinamidine synthase subunit PurS: C270_05000; phosphoribosylformylglycinamidine synthase subunit PurQ / glutaminase: C270_04995; phosphoribosylformylglycinamidine synthase subunit PurL: C270_04990.
  2-(Formamido)-N1-(5'-phosphoribosyl)acetamidine <=> Aminoimidazole ribotide. ATP + 2-(Formamido)-N1-(5'-phosphoribosyl)acetamidine <=> ADP + Orthophosphate + Aminoimidazole ribotide (R04208, EC 6.3.3.1). Catalysed by phosphoribosylformylglycinamidine cyclo-ligase: C270_04980.
  Aminoimidazole ribotide <=> 5-Carboxyamino-1-(5-phospho-D-ribosyl)imidazole. ATP + Aminoimidazole ribotide + HCO3- <=> ADP + Orthophosphate + 5-Carboxyamino-1-(5-phospho-D-ribosyl)imidazole (R07404, EC 6.3.4.18). Catalysed by 5-(carboxyamino)imidazole ribonucleotide synthase: C270_05010.
  5-Carboxyamino-1-(5-phospho-D-ribosyl)imidazole <=> 1-(5-Phospho-D-ribosyl)-5-amino-4-imidazolecarboxylate (R07405, EC 5.4.99.18). Catalysed by 5-(carboxyamino)imidazole ribonucleotide mutase: C270_05015.
  1-(5-Phospho-D-ribosyl)-5-amino-4-imidazolecarboxylate <=> 1-(5'-Phosphoribosyl)-5-amino-4-(N-succinocarboxamide)-imidazole. ATP + 1-(5-Phospho-D-ribosyl)-5-amino-4-imidazolecarboxylate + L-Aspartate <=> ADP + Orthophosphate + 1-(5'-Phosphoribosyl)-5-amino-4-(N-succinocarboxamide)-imidazole (R04591, EC 6.3.2.6). Catalysed by phosphoribosylaminoimidazole-succinocarboxamide synthase: C270_05005.
  1-(5'-Phosphoribosyl)-5-amino-4-(N-succinocarboxamide)-imidazole <=> 1-(5'-Phosphoribosyl)-5-amino-4-imidazolecarboxamide. 1-(5'-Phosphoribosyl)-5-amino-4-(N-succinocarboxamide)-imidazole <=> Fumarate + 1-(5'-Phosphoribosyl)-5-amino-4-imidazolecarboxamide (R04559, EC 4.3.2.2). Catalysed by adenylosuccinate lyase: C270_04940.
  1-(5'-Phosphoribosyl)-5-amino-4-imidazolecarboxamide <=> 1-(5'-Phosphoribosyl)-5-formamido-4-imidazolecarboxamide. 10-Formyltetrahydrofolate + 1-(5'-Phosphoribosyl)-5-amino-4-imidazolecarboxamide <=> Tetrahydrofolate + 1-(5'-Phosphoribosyl)-5-formamido-4-imidazolecarboxamide (R04560, EC 2.1.2.3). Catalysed by phosphoribosylaminoimidazolecarboxamide formyltransferase / IMP cyclohydrolase: purH.
  N6-Acetyl-LL-2,6-diaminoheptanedioate <=> N-Acetyl-L-2-amino-6-oxopimelate. N6-Acetyl-LL-2,6-diaminoheptanedioate + 2-Oxoglutarate <=> N-Acetyl-L-2-amino-6-oxopimelate + L-Glutamate (R04467, EC 2.6.1.-). Catalysed by aminotransferase: C270_03200, C270_04760.
  2-Octaprenyl-6-methoxy-1,4-benzoquinone <=> 2-Octaprenyl-3-methyl-6-methoxy-1,4-benzoquinone. 2-Octaprenyl-6-methoxy-1,4-benzoquinone + S-Adenosyl-L-methionine <=> 2-Octaprenyl-3-methyl-6-methoxy-1,4-benzoquinone + S-Adenosyl-L-homocysteine (R04990). Catalysed by demethylmenaquinone methyltransferase / 2-methoxy-6-polyprenyl-1,4-benzoquinol methylase: ubiE.
  meso-2,3-Butanediol <=> (S)-Acetoin. meso-2,3-Butanediol + NAD+ <=> (S)-Acetoin + NADH + H+ (R10504, EC 1.1.1.-). Catalysed by (R,R)-butanediol dehydrogenase / meso-butanediol dehydrogenase / diacetyl reductase: C270_03805.
  meso-2,3-Butanediol <=> (R)-Acetoin. meso-2,3-Butanediol + NAD+ <=> (R)-Acetoin + NADH + H+ (R10505, EC 1.1.1.-). Catalysed by meso-butanediol dehydrogenase / (S,S)-butanediol dehydrogenase / diacetyl reductase: C270_04115.
  Links Sinigrin and Sinigrin-6-phosphate. Sinigrin + Protein N(pi)-phospho-L-histidine <=> Sinigrin-6-phosphate + Protein histidine (R13791, EC 2.7.1.-). Catalysed by beta-glucoside PTS system EIICBA component: C270_04325.
  UDP-glucose <=> D-Glucose 1-phosphate. UTP + D-Glucose 1-phosphate <=> Diphosphate + UDP-glucose (R00289, EC 2.7.7.9). Catalysed by UTP--glucose-1-phosphate uridylyltransferase: C270_02450.
  D-Fructose <=> D-Fructose 6-phosphate. ATP + D-Fructose <=> ADP + D-Fructose 6-phosphate (R00760, EC 2.7.1.4). Catalysed by fructokinase: C270_06235.
  Sucrose <=> D-Fructose. Sucrose + H2O <=> D-Fructose + D-Glucose (R00801, EC 3.2.1.26). Catalysed by beta-fructofuranosidase: C270_03080, C270_07550.
  Enzyme N6-(dihydrolipoyl)lysine + NAD+ <=> Enzyme N6-(lipoyl)lysine + NADH + H+ (R07618, EC 1.8.1.4). Catalysed by dihydrolipoyl dehydrogenase: C270_05890.
  Sinigrin-6-phosphate + H2O <=> Allyl isothiocyanate + Sulfate + D-Glucose 6-phosphate (R13792, EC 3.2.1.86). Catalysed by 6-phospho-beta-glucosidase: C270_02220.

Other genes on the map
  C270_05795: putative glycerol-3-phosphate acyltransferase PlsX [K03621; EC 2.3.1.274]

Modules complete in this genome
  Cysteine biosynthesis, serine => cysteine (M00021)
  Tryptophan biosynthesis, chorismate => tryptophan (M00023)
  C10-C20 isoprenoid biosynthesis, bacteria (M00364)
  Histidine biosynthesis, PRPP => histidine (M00026)
  Threonine biosynthesis, aspartate => homoserine => threonine (M00018)
  Leucine biosynthesis, 2-oxoisovalerate => 2-oxoisocaproate (M00432)

Related pathways
  Glycolysis / Gluconeogenesis; Citrate cycle (TCA cycle); Pentose phosphate pathway; Ascorbate and aldarate metabolism; Ubiquinone and other terpenoid-quinone biosynthesis; Arginine biosynthesis; Purine metabolism; Alanine, aspartate and glutamate metabolism; Glycine, serine and threonine metabolism; Monobactam biosynthesis; Cysteine and methionine metabolism; Valine, leucine and isoleucine degradation; Valine, leucine and isoleucine biosynthesis; Lysine biosynthesis; Carbapenem biosynthesis; Histidine metabolism; Phenylalanine, tyrosine and tryptophan biosynthesis; Novobiocin biosynthesis; Cyanoamino acid metabolism; Starch and sucrose metabolism; Streptomycin biosynthesis; Glycerophospholipid metabolism; Glyoxylate and dicarboxylate metabolism; Butanoate metabolism; Riboflavin metabolism; Pantothenate and CoA biosynthesis; Terpenoid backbone biosynthesis
